Glyoxylate and dicarboxylate metabolism in Lactobacillus helveticus H10
Subsystem of Lactobacillus helveticus H10 (Tjmoutinho/Lactobacillus), a genome-scale metabolic model of Lactobacillus helveticus H10. It holds 6 reactions and 6 genes.
The model file names no subsystems; reactions are grouped by the subsystem or pathway that their identifiers have in BiGG, VMH, KEGG or MetaCyc, so a group may be only a fragment of its pathway.

reaction | equation | compartment | EC | gene rule | PMID
rxn01280_c: (R)-Glycerate:NAD+ oxidoreductase | NAD + Glycerate <=> NADH + H+ + Tartronate semialdehyde | cytosol | 1.1.1.60 | 767462_._3_._peg_._1082 or 767462_._3_._peg_._1082 | -
rxn01281_c: (R)-Glycerate:NADP+ oxidoreductase | NADP + Glycerate <=> NADPH + H+ + Tartronate semialdehyde | cytosol | 1.1.1.60 | 767462_._3_._peg_._1082 or 767462_._3_._peg_._1082 | -
rxn00324_c: Glycolate:NADP+ oxidoreductase | NADP + Glycolate <=> NADPH + Glyoxalate + H+ | cytosol | 1.1.1.26, 1.1.1.79 | (767462_._3_._peg_._1326 or 767462_._3_._peg_._1327) and (767462_._3_._peg_._1326 or 767462_._3_._peg_._1327) | -
rxn00512_c: Glycolate:NAD+ oxidoreductase | NAD + Glycolate <=> NADH + Glyoxalate + H+ | cytosol | 1.1.1.26, 1.1.1.29, 1.1.99.14 | ((767462_._3_._peg_._1326 or 767462_._3_._peg_._1327) and (767462_._3_._peg_._1326 or 767462_._3_._peg_._1327)) or (767462_._3_._peg_._1326 or 767462_._3_._peg_._1327) | -
rxn00908_c: glycine synthase | NAD + Glycine + Tetrahydrofolate <=> NADH + CO2 + NH3 + 5-10-Methylenetetrahydrofolate | cytosol | 1.4.4.2, 1.8.1.4, 2.1.2.10 | 767462_._3_._peg_._600 | -
rxn01014_c: hydroxypyruvate carboxy-lyase (glycolaldehyde-forming) | H+ + Hydroxypyruvate <=> CO2 + Glycolaldehyde | cytosol | 4.1.1.40 | 767462_._3_._peg_._1834 or 767462_._3_._peg_._487 | -

Genes: 767462_._3_._peg_._1082, 767462_._3_._peg_._1326, 767462_._3_._peg_._1327, 767462_._3_._peg_._600, 767462_._3_._peg_._1834, 767462_._3_._peg_._487